Cardiolipin Biosynthesis CL(12:0/13:0/i-24:0/a-25:0) (SMP0189917, PW191609)

Organism: Homo sapiens
Category: Metabolite Pathway / Metabolic

Summary
Cardiolipin (CL) is an important component of the inner mitochondrial membrane where it constitutes about 20% of the total lipid composition. It is essential for the optimal function of numerous enzymes that are involved in mitochondrial energy metabolism (Wikipedia). Cardiolipin biosynthesis occurs mainly in the mitochondria, but there also exists an alternative synthesis route for CDP-diacylglycerol that takes place in the endoplasmic reticulum. This second route may supplement this pathway. All membrane-localized enzymes are coloured dark green in the image. First, dihydroxyacetone phosphate (or glycerone phosphate) from glycolysis is used by the cytosolic enzyme glycerol-3-phosphate dehydrogenase [NAD(+)] to synthesize sn-glycerol 3-phosphate. Second, the mitochondrial outer membrane enzyme glycerol-3-phosphate acyltransferase esterifies an acyl-group to the sn-1 position of sn-glycerol 3-phosphate to form 1-acyl-sn-glycerol 3-phosphate (lysophosphatidic acid or LPA). Third, the enzyme 1-acyl-sn-glycerol-3-phosphate acyltransferase converts LPA into phosphatidic acid (PA or 1,2-diacyl-sn-glycerol 3-phosphate) by esterifying an acyl-group to the sn-2 position of the glycerol backbone. PA is then transferred to the inner mitochondrial membrane to continue cardiolipin synthesis. Fourth, magnesium-dependent phosphatidate cytidylyltransferase catalyzes the conversion of PA into CDP-diacylglycerol. Fifth, CDP-diacylglycerol--glycerol-3-phosphate 3-phosphatidyltransferase synthesizes phosphatidylglycerophosphate (PGP). Sixth, phosphatidylglycerophosphatase and protein-tyrosine phosphatase dephosphorylates PGP to form phosphatidylglycerol (PG). Last, cardiolipin synthase catalyzes the synthesis of cardiolipin by transferring a phosphatidyl group from a second CDP-diacylglycerol to PG. It requires a divalent metal cation cofactor.

Proteins
Glycerol-3-phosphate dehydrogenase [NAD(+)], cytoplasmic (GPD1, P21695); 1-Acyl-sn-glycerol-3-phosphate acyltransferase epsilon (AGPAT5, Q9NUQ2); Phosphatidate cytidylyltransferase 2 (CDS2, O95674); CDP-diacylglycerol--glycerol-3-phosphate 3-phosphatidyltransferase, mitochondrial (PGS1, Q32NB8); Phosphatidylglycerophosphatase and protein-tyrosine phosphatase 1 (PTPMT1, Q8WUK0); Cardiolipin synthase (CRLS1, Q9UJA2); Glycerol-3-phosphate acyltransferase

Genes in the diagram
GPAM

Metabolites
CDP-DG(i-24:0/a-25:0); Coenzyme A; Cytidine monophosphate; Cytidine triphosphate; Dihydroxyacetone phosphate; Glycerol 3-phosphate; Hydrogen Ion; Lauroyl-CoA; LysoPA(12:0/0:0); NAD; NADH; PG(16:0/16:0); Phosphate; Pyrophosphate; Tridecanoyl-CoA; Water

Reactions among these elements
1. Dihydroxyacetone phosphate + NADH => Glycerol 3-phosphate + NAD; enzyme: Glycerol-3-phosphate dehydrogenase [NAD(+)], cytoplasmic (GPD1)
2. Lauroyl-CoA + Glycerol 3-phosphate => Coenzyme A + LysoPA(12:0/0:0); enzyme: Glycerol-3-phosphate acyltransferase (GPAM), glycerol-3-phosphate acyltransferase

References
PMID 16678169, PMID 21173190, PMID 22409430, PMID 18238778, PMID 16460752, PMID 24549054, PMID 7772607, PMID 14702039, PMID 17974005